One subsystem of Model Exported from COBRA Toolbox (hongzhonglu/yeast_GEM_multi_omics_analysis), a genome-scale metabolic model of Saccharomyces cerevisiae S288C: 12 reactions and 20 genes.

1. hydrogen peroxide reductase (thioredoxin)
   H+ + hydrogen peroxide + TRX1 → 2 H2O + TRX1 disulphide  (cytoplasm)
   Genes: (TRX2 and AHP1) or (TRX1 and AHP1)
   Note: MetaNetX ID curated (PR #220) | model.S(608,437) curated (PR #222)

2. thioredoxin
   H+ + hydrogen peroxide + TRX1 → 2 H2O + TRX1 disulphide  (cytoplasm)
   Genes: (TRX2 and DOT5) or (DOT5 and TRX1)
   Note: MetaNetX ID curated (PR #220) | model.S(607,795) curated (PR #222)

3. thioredoxin reductase (NADPH)
   NADPH + TRX1 disulphide → NADP(+) + TRX1  (cytoplasm)
   Genes: (TRR1 and TRX2) or (TRR1 and TRX1) or TRR1
   Note: alternative MetaNetX ID MNXR137353 (PR #220) | model.S(601,796) curated (PR #222)

4. Glutathione S-transferase 1 (EC 2.5.1.18) (GST-I)
   RX + glutathione ⇌ HX + R-S-glutathione  (cytoplasm)
   Genes: GTT1
   Note: added after new annotation (PR #142) | MetaNetX ID curated (PR #220)

5. Cys-Gly metallodipeptidase DUG1 (EC 3.4.13.-) (Deficient in utilization of glutathione protein 1) (GSH degradosomal complex subunit DUG1)
   H2O + R-S-Cysteinylglycine ⇌ L-glycine + S-Substituted L-cysteine  (cytoplasm)
   Genes: DUG1
   Note: added after new annotation (PR #142)

6. L-cysteinylglycine dipeptidase
   H2O + L-cysteinylglycine ⇌ L-cysteine + L-glycine  (cytoplasm)
   Genes: DUG1
   Note: added after new annotation (PR #142)

7. S-adenosylmethioninamine:cadaverine 3-aminopropyltransferase
   S-adenosylmethioninamine + cadaverine → 5'-S-methyl-5'-thioadenosine + H+ + aminopropylcadaverine  (cytoplasm)
   Genes: SPE3 or SPE4
   Note: New rxns from databases curation (PR #304)

8. glutathione oxidoreductase
   glutathione disulfide + H+ + NADPH → 2 glutathione + NADP(+)  (cytoplasm)
   Genes: (GRX1 and GLR1) or (GRX3 and GLR1) or (GRX2 and GLR1) or (GRX4 and GLR1)

9. glutathione peridoxase
   2 glutathione + hydrogen peroxide → glutathione disulfide + 2 H2O  (cytoplasm)
   Genes: URE2 or GPX2 or GRX1 or GRX2 or HYR1 or GPX1
   Note: rxnDirection curated (PR #227)

10. Glutathione-specific gamma-glutamylcyclotransferase (Gamma-GCG) (EC 4.3.2.-)
   glutathione → L-cysteinylglycine + 5-oxo-L-proline  (cytoplasm)
   Genes: GCG1
   Note: added after new annotation (PR #142)

11. glutathione oxidoreductase
   glutathione disulfide + H+ + NADPH → 2 glutathione + NADP(+)  (cytoplasm)
   Genes: GRX5 and GLR1

12. glutathione peroxidase, mitochondria
   2 glutathione + hydrogen peroxide → glutathione disulfide + 2 H2O  (cytoplasm)
   Genes: GRX5
   Note: rxnDirection curated (PR #227)

Subsystem: Glutathione metabolism